Glyoxylate and dicarboxylate metabolism in an organism or community that the file does not name
Subsystem of Blautia_7 (cgj-tang/MAMBO_MCMC_run), a genome-scale metabolic model of an organism or community that the file does not name. It holds 3 reactions and 5 genes.
The model file names no subsystems; reactions are grouped by the subsystem or pathway that their identifiers have in BiGG, VMH, KEGG or MetaCyc, so a group may be only a fragment of its pathway.

- 4-Hydroxy-2-oxoglutarate ⇌ Pyruvate + Glyoxalate in the cytosol_0. 4-Hydroxy-2-oxoglutarate glyoxylate-lyase (EC 4.1.3.16, 4.1.3.42), encoded by (kb|g.2145.peg.1173) and (kb|g.2145.peg.1173).
- Tartrate → H2O + Oxaloacetate in the cytosol_0. R Tartrate hydro lyase (EC 4.2.1.32), encoded by (kb|g.2145.peg.2482) or (kb|g.2145.peg.2831).
- H2O + 2-Phosphoglycolate → Phosphate + H+ + Glycolate in the cytosol_0. 2-Phosphoglycolate phosphohydrolase (EC 3.1.3.18), encoded by (kb|g.2145.peg.611) or (kb|g.2145.peg.252).

Genes: kb|g.2145.peg.1173, kb|g.2145.peg.2482, kb|g.2145.peg.2831, kb|g.2145.peg.611, kb|g.2145.peg.252